# Cardiolipin Biosynthesis CL(20:2(11Z,14Z)/16:1(9Z)/16:1(9Z)/16:1(9Z)) (SMP0298878)

Organism: Mus musculus
Category: Metabolite Pathway / Metabolic

## Summary
Cardiolipin (CL) is an important component of the inner mitochondrial membrane where it constitutes about 20% of the total lipid composition. It is essential for the optimal function of numerous enzymes that are involved in mitochondrial energy metabolism (Wikipedia). Cardiolipin biosynthesis occurs mainly in the mitochondria, but there also exists an alternative synthesis route for CDP-diacylglycerol that takes place in the endoplasmic reticulum. This second route may supplement this pathway. All membrane-localized enzymes are coloured dark green in the image. First, dihydroxyacetone phosphate (or glycerone phosphate) from glycolysis is used by the cytosolic enzyme glycerol-3-phosphate dehydrogenase [NAD(+)] to synthesize sn-glycerol 3-phosphate. Second, the mitochondrial outer membrane enzyme glycerol-3-phosphate acyltransferase esterifies an acyl-group to the sn-1 position of sn-glycerol 3-phosphate to form 1-acyl-sn-glycerol 3-phosphate (lysophosphatidic acid or LPA). Third, the enzyme 1-acyl-sn-glycerol-3-phosphate acyltransferase converts LPA into phosphatidic acid (PA or 1,2-diacyl-sn-glycerol 3-phosphate) by esterifying an acyl-group to the sn-2 position of the glycerol backbone. PA is then transferred to the inner mitochondrial membrane to continue cardiolipin synthesis. Fourth, magnesium-dependent phosphatidate cytidylyltransferase catalyzes the conversion of PA into CDP-diacylglycerol. Fifth, CDP-diacylglycerol--glycerol-3-phosphate 3-phosphatidyltransferase synthesizes phosphatidylglycerophosphate (PGP). Sixth, phosphatidylglycerophosphatase and protein-tyrosine phosphatase dephosphorylates PGP to form phosphatidylglycerol (PG). Last, cardiolipin synthase catalyzes the synthesis of cardiolipin by transferring a phosphatidyl group from a second CDP-diacylglycerol to PG. It requires a divalent metal cation cofactor.

## Reactions among these elements
1. Dihydroxyacetone phosphate + NADH => Glycerol 3-phosphate + NAD; enzyme: Glycerol-3-phosphate dehydrogenase [NAD(+)], cytoplasmic (Gpd1)
2. Eicosadienoyl-CoA + Glycerol 3-phosphate => Coenzyme A + LysoPA(20:2(11Z,14Z)/0:0); enzyme: Glycerol-3-phosphate acyltransferase (Gpam)

## Proteins
Glycerol-3-phosphate dehydrogenase [NAD(+)], cytoplasmic (Gpd1, P13707); Glycerol-3-phosphate dehydrogenase [NAD(+)], cytoplasmic (Gpd1, Q5DTS5); 1-Acyl-sn-glycerol-3-phosphate acyltransferase epsilon (Agpat5, Q9D1E8); 1-acyl-sn-glycerol-3-phosphate acyltransferase epsilon (Agpat5, Q8CGN6); Phosphatidate cytidylyltransferase 2 (Cds2, Q99L43); Phosphatidate cytidylyltransferase 2 (Cds2, Q6NSU1); CDP-diacylglycerol--glycerol-3-phosphate 3-phosphatidyltransferase, mitochondrial (Pgs1, Q8BHF7); CDP-diacylglycerol--glycerol-3-phosphate 3-phosphatidyltransferase, mitochondrial (Pgs1, Q8R4R7); Phosphatidylglycerophosphatase and protein-tyrosine phosphatase 1 (Ptpmt1, Q66GT5); Phosphatidylglycerophosphatase and protein-tyrosine phosphatase 1 (Ptpmt1, Q9D622); Glycerol-3-phosphate acyltransferase; Cardiolipin synthase

## Genes in the diagram
Gpam, Crls1

## Metabolites
CDP-DG(16:1(9Z)/16:1(9Z)); Coenzyme A; Cytidine monophosphate; Cytidine triphosphate; Dihydroxyacetone phosphate; Eicosadienoyl-CoA; Glycerol 3-phosphate; Hydrogen Ion; LysoPA(20:2(11Z,14Z)/0:0); NAD; NADH; PA(20:2(11Z,14Z)/16:1(9Z)); Palmitoleyl-CoA; PG(16:0/16:0); Phosphate; Pyrophosphate; Water

## References
PMID 3027100, PMID 3755721, PMID 3015943, PMID 1721057, PMID 16682971, PMID 16141072